sucrose degradation IV (sucrose phosphorylase) in an organism or community that the file does not name
Subsystem of GCA_023347275.1 (dienerlab/2026_strain_course), a genome-scale metabolic model of an organism or community that the file does not name. It holds 12 reactions and 5 genes.

reaction | equation | compartment | EC | gene rule | PMID
rxn00547_c0: ATP:D-fructose 6-phosphotransferase | ATP + D-Fructose → H+ + ADP + D-fructose-6-phosphate | cytosol | 2.7.1.1, 2.7.1.2 | CP094468_1_247 | -
rxn00558_c0: D-glucose-6-phosphate aldose-ketose-isomerase | D-glucose-6-phosphate ⇌ D-fructose-6-phosphate | cytosol | 5.3.1.9 | CP094468_1_300 or CP094468_1_928 | -
rxn02380_c0: beta-D-Glucose 6-phosphate ketol-isomerase | beta-D-Glucose 6-phosphate ⇌ D-fructose-6-phosphate | cytosol | 5.3.1.9 | CP094468_1_300 or CP094468_1_928 | -
rxn00704_c0: alpha-D-Glucose 1-phosphate 1,6-phosphomutase | Glucose-1-phosphate ⇌ D-glucose-6-phosphate | cytosol | 5.4.2.2 | CP094468_1_1808 | -
rxn01977_c0: alpha-D-Glucose 6-phosphate ketol-isomerase | D-glucose-6-phosphate ⇌ beta-D-Glucose 6-phosphate | cytosol | 5.3.1.9 | CP094468_1_300 or CP094468_1_928 | -
rxn12204_c0: alpha-D-glucose 1,6-phosphomutase | Glucose-1-phosphate ⇌ beta-D-Glucose 6-phosphate | cytosol | 5.4.2.2 | CP094468_1_1808 | -
rxn00778_c0: D-Ribose 1,5-phosphomutase | Ribose 1-phosphate ⇌ ribose-5-phosphate | cytosol | 5.4.2.7 | CP094468_1_1808 or CP094468_1_1826 | -
rxn02379_c0: alpha-D-Hexose 1-phosphate 1,6-phosphomutase | alpha-D-Hexose 1-phosphate ⇌ alpha-D-Hexose 6-phosphate | cytosol | 5.4.2.2 | CP094468_1_1808 | -
rxn15081_c0: ATP:D-fructose 6-phosphotransferase | ATP + D-Fructose → H+ + ADP + 6-O-phosphonato-beta-D-fructofuranose | cytosol | 2.7.1.1, 2.7.1.2 | CP094468_1_247 | -
rxn15364_c0: alpha-D-Glucose 6-phosphate ketol-isomerase | 6-O-phosphonato-alpha-D-glucopyranose ⇌ 6-O-phosphonato-beta-D-fructofuranose | cytosol | 5.3.1.9 | CP094468_1_300 or CP094468_1_928 | -
rxn15115_c0: D-Ribose 1,5-phosphomutase | Ribose 1-phosphate ⇌ alpha-D-Ribose 5-phosphate | cytosol | 5.4.2.7 | CP094468_1_1808 or CP094468_1_1826 | -
rxn15435_c0: ATP:D-fructose 6-phosphotransferase | ATP + FRUCTOSE → H+ + ADP + 6-O-phosphonato-beta-D-fructofuranose | cytosol | 2.7.1.1, 2.7.1.2 | CP094468_1_247 | -